Chlorocyclohexane and chlorobenzene degradation in Propionibacterium freudenreichii subsp. shermanii (strain ATCC 9614 / CIP 103027 / CIRM-BIA1)
Subsystem of Path2Models BMID000000141126, a genome-scale metabolic model of Propionibacterium freudenreichii subsp. shermanii (strain ATCC 9614 / CIP 103027 / CIRM-BIA1). It holds 1 reaction and 1 gene.
The model assigns no subsystems; reactions are grouped by the KEGG pathway of their KEGG reaction, so a group may be only a fragment of its pathway. Arrows are two-way because the pipeline did not curate directions.

- H(+) + NADH(2-) + benzene + dioxygen <-> cis-1,2-dihydrobenzene-1,2-diol + NAD(+) in the intracellular. benzene,NADH:oxygene 1,2-oxidoreductase (EC 1.14.12.3), encoded by PFREUD_14960.